A KEGG organism pathway
Organism: Rosa chinensis (China rose) (Eukaryotes > Plants > Eudicots > Rose family)
Genes are placed on KEGG's reference pathway by orthology. The organism may not use every step.

Reaction sequence 1:
1. ADP => dADP. dADP + Thioredoxin disulfide + H2O <=> Thioredoxin + ADP (R02017, EC 1.17.4.1). Catalysed by ribonucleoside-diphosphate reductase subunit M1: 112187790; ribonucleoside-diphosphate reductase subunit M2: 112186305, 112196642.
2. dADP <=> dATP. ATP + dADP <=> ADP + dATP (R01137, EC 2.7.4.6). Catalysed by nucleoside-diphosphate kinase: 112174856, 112177837, 112180953.
3. New starting compound: GDP => dGDP. dGDP + Thioredoxin disulfide + H2O <=> GDP + Thioredoxin (R02019, EC 1.17.4.1). Catalysed by ribonucleoside-diphosphate reductase subunit M1: 112187790; ribonucleoside-diphosphate reductase subunit M2: 112186305, 112196642.
4. dGDP <=> dGTP. ATP + dGDP <=> ADP + dGTP (R01857, EC 2.7.4.6). Catalysed by nucleoside-diphosphate kinase: 112174856, 112177837, 112180953.
5. New starting compound: CDP => dCDP. dCDP + Thioredoxin disulfide + H2O <=> Thioredoxin + CDP (R02024, EC 1.17.4.1). Catalysed by ribonucleoside-diphosphate reductase subunit M1: 112187790; ribonucleoside-diphosphate reductase subunit M2: 112186305, 112196642.
6. dCDP <=> dCTP. ATP + dCDP <=> ADP + dCTP (R02326, EC 2.7.4.6). Catalysed by nucleoside-diphosphate kinase: 112174856, 112177837, 112180953.
7. New starting compound: UDP <=> dUDP. dUDP + Thioredoxin disulfide + H2O <=> Thioredoxin + UDP (R02018, EC 1.17.4.1). Catalysed by ribonucleoside-diphosphate reductase subunit M1: 112187790; ribonucleoside-diphosphate reductase subunit M2: 112186305, 112196642.
8. dUDP <=> dUTP. ATP + dUDP <=> ADP + dUTP (R02331, EC 2.7.4.6). Catalysed by nucleoside-diphosphate kinase: 112174856, 112177837, 112180953.

Reaction sequence 2:
1. UDP <=> dUDP. Reaction R02018 (112187790, 112186305, 112196642), as in step 7 of reaction sequence 1.
2. dUDP <=> dUTP. Reaction R02331 (112174856, 112177837, 112180953), as in step 8 of reaction sequence 1.
3. dUTP => dUMP. dUTP + H2O <=> dUMP + Diphosphate (R02100, EC 3.6.1.23). Catalysed by dUTP diphosphatase: 112173483.
4. dUMP => dTMP. dUMP + 5,10-Methylenetetrahydrofolate <=> Dihydrofolate + dTMP (R02101, EC 2.1.1.45). Catalysed by dihydrofolate reductase / thymidylate synthase: 112173264.
5. dTMP => dTDP. ATP + dTMP <=> ADP + dTDP (R02094, EC 2.7.4.9). Catalysed by dTMP kinase: 112184044.
6. dTDP <=> dTTP. ATP + dTDP <=> ADP + dTTP (R02093, EC 2.7.4.6). Catalysed by nucleoside-diphosphate kinase: 112174856, 112177837, 112180953.

Reaction sequence 3:
1. IMP => Xanthosine 5'-phosphate. IMP + NAD+ + H2O <=> Xanthosine 5'-phosphate + NADH + H+ (R01130, EC 1.1.1.205). Catalysed by IMP dehydrogenase: 112202608.
2. Xanthosine 5'-phosphate => GMP. ATP + Xanthosine 5'-phosphate + Ammonia <=> AMP + Diphosphate + GMP (R01230, EC 6.3.5.2). Catalysed by GMP synthase (glutamine-hydrolysing): 112178646. Alternatively: ATP + Xanthosine 5'-phosphate + L-Glutamine + H2O <=> AMP + Diphosphate + GMP + L-Glutamate (R01231, EC 6.3.5.2). Catalysed by GMP synthase (glutamine-hydrolysing): 112178646.
3. GMP <=> GDP. ATP + GMP <=> ADP + GDP (R00332, EC 2.7.4.8). Catalysed by guanylate kinase: 112192550, 112198307.
4. GDP <=> GTP. ATP + GDP <=> ADP + GTP (R00330, EC 2.7.4.6). Catalysed by nucleoside-diphosphate kinase: 112174856, 112177837, 112180953.

Reaction sequence 4:
1. UMP <=> UDP. ATP + UMP <=> ADP + UDP (R00158, EC 2.7.4.14, 2.7.4.22). Catalysed by uridylate kinase: 112185078; UMP-CMP kinase: 112174058, 112176633, 112193204.
2. UDP <=> UTP. ATP + UDP <=> ADP + UTP (R00156, EC 2.7.4.6). Catalysed by nucleoside-diphosphate kinase: 112174856, 112177837, 112180953.
3. UTP => CTP. ATP + UTP + Ammonia <=> ADP + Orthophosphate + CTP (R00571, EC 6.3.4.2). Catalysed by CTP synthase: 112165358, 112166026, 112179173. Alternatively: ATP + UTP + L-Glutamine + H2O <=> ADP + Orthophosphate + CTP + L-Glutamate (R00573, EC 6.3.4.2). Catalysed by CTP synthase: 112165358, 112166026, 112179173.
4. CTP <=> CDP. ATP + CDP <=> ADP + CTP (R00570, EC 2.7.4.6). Catalysed by nucleoside-diphosphate kinase: 112174856, 112177837, 112180953.

Reaction sequence 5:
1. IMP => N6-(1,2-Dicarboxyethyl)-AMP. GTP + IMP + L-Aspartate <=> GDP + Orthophosphate + N6-(1,2-Dicarboxyethyl)-AMP (R01135, EC 6.3.4.4). Catalysed by adenylosuccinate synthase: 112176165, 112177264.
2. N6-(1,2-Dicarboxyethyl)-AMP => AMP. N6-(1,2-Dicarboxyethyl)-AMP <=> Fumarate + AMP (R01083, EC 4.3.2.2). Catalysed by adenylosuccinate lyase: 112177309, 112180345.
3. AMP <=> ADP. ATP + AMP <=> 2 ADP (R00127, EC 2.7.4.3). Catalysed by adenylate kinase: 112177099, 112178746, 112179761, 112182502, 112184884, 112187029, 112192620, 112202878; adenylate kinase: 112175226.
4. ADP <=> ATP. ATP + NDP <=> ADP + Nucleoside triphosphate (R00331, EC 2.7.4.6). Catalysed by nucleoside-diphosphate kinase: 112174856, 112177837, 112180953.

Reaction sequence 6 (genes listed for only part of it):
1. AMP => IMP. AMP + H2O <=> IMP + Ammonia (R00181, EC 3.5.4.6). Catalysed by AMP deaminase: 112192742, 112200266.
2. IMP => Inosine. IMP + H2O <=> Inosine + Orthophosphate (R01126, EC 3.1.3.5). Catalysed by 5'/3'-nucleotidase: 112186984, 112190676, 112199924.
3. From the substrate of step 1: AMP => Adenosine. AMP + H2O <=> Adenosine + Orthophosphate (R00183, EC 3.1.3.5). Catalysed by 5'/3'-nucleotidase: 112186984, 112190676, 112199924.
4. Adenosine => Inosine. Reaction R01560. No gene is listed for this step.
5. Inosine <=> Hypoxanthine. Reaction R01863. No gene is listed for this step.
6. Hypoxanthine => Xanthine. Hypoxanthine + NAD+ + H2O <=> Xanthine + NADH + H+ (R01768, EC 1.17.1.4). Catalysed by xanthine dehydrogenase/oxidase: 112202499. Alternatively: Hypoxanthine + Oxygen + H2O <=> Xanthine + Hydrogen peroxide (R01769, EC 1.17.3.2). Catalysed by xanthine dehydrogenase/oxidase: 112202499.
7. Xanthine => Urate. Xanthine + NAD+ + H2O <=> Urate + NADH + H+ (R02103, EC 1.17.1.4). Catalysed by xanthine dehydrogenase/oxidase: 112202499. Alternatively: Xanthine + H2O + Oxygen <=> Urate + Hydrogen peroxide (R02107, EC 1.17.3.2). Catalysed by xanthine dehydrogenase/oxidase: 112202499.

Further reactions:
* GMP => Guanosine. GMP + H2O <=> Guanosine + Orthophosphate (R01227, EC 3.1.3.5). Catalysed by 5'/3'-nucleotidase: 112186984, 112190676, 112199924.
* ADP => AMP. ADP + H2O <=> AMP + Orthophosphate (R00122, EC 3.6.1.5). Catalysed by apyrase: 112168464, 112197346; apyrase: 112192862.
* Adenine <=> AMP. AMP + Diphosphate <=> Adenine + 5-Phospho-alpha-D-ribose 1-diphosphate (R00190, EC 2.4.2.7). Catalysed by adenine phosphoribosyltransferase: 112172840, 112173060, 112175853.
* Hypoxanthine => IMP. IMP + Diphosphate <=> Hypoxanthine + 5-Phospho-alpha-D-ribose 1-diphosphate (R01132, EC 2.4.2.8). Catalysed by hypoxanthine phosphoribosyltransferase: 112172993.
* GDP => GMP. GDP + H2O <=> GMP + Orthophosphate (R00328, EC 3.6.1.5). Catalysed by apyrase: 112168464, 112197346; apyrase: 112192862.
* dGMP => Deoxyguanosine. dGMP + H2O <=> Deoxyguanosine + Orthophosphate (R01968, EC 3.1.3.5, 3.1.3.89). Catalysed by 5'/3'-nucleotidase: 112186984, 112190676, 112199924; 5'-deoxynucleotidase: 112197841, 112198195.
* Guanine => GMP. GMP + Diphosphate <=> Guanine + 5-Phospho-alpha-D-ribose 1-diphosphate (R01229, EC 2.4.2.8). Catalysed by hypoxanthine phosphoribosyltransferase: 112172993.
* dGMP <=> dGDP. ATP + dGMP <=> ADP + dGDP (R02090, EC 2.7.4.8). Catalysed by guanylate kinase: 112192550, 112198307.
* CDP => CMP. CDP + H2O <=> CMP + Orthophosphate (R00514, EC 3.6.1.5). Catalysed by apyrase: 112168464, 112197346; apyrase: 112192862.
* Uracil => UMP. UMP + Diphosphate <=> Uracil + 5-Phospho-alpha-D-ribose 1-diphosphate (R00966, EC 2.4.2.9). Catalysed by uracil phosphoribosyltransferase: 112194825.
* UMP => Uridine. UMP + H2O <=> Uridine + Orthophosphate (R00963, EC 3.1.3.5). Catalysed by 5'/3'-nucleotidase: 112186984, 112190676, 112199924.
* Uridine => UMP. ATP + Uridine <=> ADP + UMP (R00964, EC 2.7.1.48). Catalysed by uridine kinase: 112176149, 112187193, 112187485, 112189792, 112201143, 112202070.
* Uridine => UMP. GTP + Uridine <=> GDP + UMP (R00968, EC 2.7.1.48). Catalysed by uridine kinase: 112176149, 112187193, 112187485, 112189792, 112201143, 112202070.
* Uridine => Uracil. Uridine + H2O <=> Uracil + D-Ribose (R01080, EC 3.2.2.3). Catalysed by uridine nucleosidase: 112186342, 112192904.
* CMP => Cytidine. CMP + H2O <=> Cytidine + Orthophosphate (R00511, EC 3.1.3.5, 3.1.3.91). Catalysed by 5'/3'-nucleotidase: 112186984, 112190676, 112199924; 7-methylguanosine nucleotidase: 112183405.
* Cytidine => CMP. ATP + Cytidine <=> ADP + CMP (R00513, EC 2.7.1.48). Catalysed by uridine kinase: 112176149, 112187193, 112187485, 112189792, 112201143, 112202070.
* CMP <=> CDP. ATP + CMP <=> ADP + CDP (R00512, EC 2.7.4.14). Catalysed by UMP-CMP kinase: 112174058, 112176633, 112193204.
* Cytidine => CMP. GTP + Cytidine <=> GDP + CMP (R00517, EC 2.7.1.48). Catalysed by uridine kinase: 112176149, 112187193, 112187485, 112189792, 112201143, 112202070.
* Cytidine => Uridine. Cytidine + H2O <=> Uridine + Ammonia (R01878, EC 3.5.4.5). Catalysed by cytidine deaminase: 112187267.
* dCTP => dCMP. dCTP + H2O <=> dCMP + Diphosphate (R01668, EC 3.6.1.12). Catalysed by dCTP diphosphatase: 112174699, 112179412, 112198410, 112200318.
* dCMP => dUMP. dCMP + H2O <=> dUMP + Ammonia (R01663, EC 3.5.4.12). Catalysed by dCMP deaminase: 112179906.
* dUMP => dUDP. ATP + dUMP <=> ADP + dUDP (R02098, EC 2.7.4.9). Catalysed by dTMP kinase: 112184044.
* dUMP => Deoxyuridine. dUMP + H2O <=> Deoxyuridine + Orthophosphate (R02102, EC 3.1.3.5, 3.1.3.89). Catalysed by 5'/3'-nucleotidase: 112186984, 112190676, 112199924; 5'-deoxynucleotidase: 112197841, 112198195.
* Deoxyuridine => dUMP. ATP + Deoxyuridine <=> ADP + dUMP (R02099, EC 2.7.1.21). Catalysed by thymidine kinase: 112166409, 112183421.
* dCMP => Deoxycytidine. dCMP + H2O <=> Deoxycytidine + Orthophosphate (R01664, EC 3.1.3.5, 3.1.3.89). Catalysed by 5'/3'-nucleotidase: 112186984, 112190676, 112199924; 5'-deoxynucleotidase: 112197841, 112198195.
* dCMP <=> dCDP. ATP + dCMP <=> ADP + dCDP (R01665, EC 2.7.4.14). Catalysed by UMP-CMP kinase: 112174058, 112176633, 112193204.
* Deoxycytidine => Deoxyuridine. Deoxycytidine + H2O <=> Deoxyuridine + Ammonia (R02485, EC 3.5.4.5). Catalysed by cytidine deaminase: 112187267.
* dTMP => Thymidine. dTMP + H2O <=> Thymidine + Orthophosphate (R01569, EC 3.1.3.5, 3.1.3.89). Catalysed by 5'/3'-nucleotidase: 112186984, 112190676, 112199924; 5'-deoxynucleotidase: 112197841, 112198195.
* Thymidine => dTMP. ATP + Thymidine <=> ADP + dTMP (R01567, EC 2.7.1.21). Catalysed by thymidine kinase: 112166409, 112183421.
* dTDP => dTMP. dTDP + H2O <=> dTMP + Orthophosphate (R02092, EC 3.6.1.5). Catalysed by apyrase: 112168464, 112197346; apyrase: 112192862.
* dTTP => dTDP. dTTP + H2O <=> dTDP + Orthophosphate (R02095, EC 3.6.1.5). Catalysed by apyrase: 112168464, 112197346; apyrase: 112192862.
* dTTP => dTMP. dTTP + H2O <=> dTMP + Diphosphate (R11323, EC 3.6.1.9). Catalysed by ectonucleotide pyrophosphatase/phosphodiesterase family member 1/3: 112186752, 112187622.
* Adenosine <=> AMP. ATP + Adenosine <=> ADP + AMP (R00185, EC 2.7.1.20). Catalysed by adenosine kinase: 112189517, 112191819.
* Xanthine => Xanthosine 5'-phosphate. Xanthosine 5'-phosphate + Diphosphate <=> Xanthine + 5-Phospho-alpha-D-ribose 1-diphosphate (R02142, EC 2.4.2.8). Catalysed by hypoxanthine phosphoribosyltransferase: 112172993.
* Xanthosine 5'-phosphate => Xanthosine. Xanthosine 5'-phosphate + H2O <=> Xanthosine + Orthophosphate (R02719, EC 3.1.3.5). Catalysed by 5'/3'-nucleotidase: 112186984, 112190676, 112199924.
* ATP => ADP. ATP + H2O <=> ADP + Orthophosphate (R00086, EC 3.6.1.15, 3.6.1.5). Catalysed by apyrase: 112168464, 112197346; nucleoside-triphosphatase: 112166497, 112183514, 112187070; apyrase: 112192862.
* ATP => AMP. ATP + H2O <=> AMP + Diphosphate (R00087, EC 3.6.1.9). Catalysed by ectonucleotide pyrophosphatase/phosphodiesterase family member 1/3: 112186752, 112187622.
* GTP => GDP. GTP + H2O <=> GDP + Orthophosphate (R00335, EC 3.6.1.5). Catalysed by apyrase: 112168464, 112197346; apyrase: 112192862.
* GTP => GMP. GTP + H2O <=> GMP + Diphosphate (R00426, EC 3.6.1.9). Catalysed by ectonucleotide pyrophosphatase/phosphodiesterase family member 1/3: 112186752, 112187622.
* UTP => UDP. UTP + H2O <=> UDP + Orthophosphate (R00159, EC 3.6.1.5). Catalysed by apyrase: 112168464, 112197346; apyrase: 112192862.
* UTP => UMP. UTP + H2O <=> UMP + Diphosphate (R00662, EC 3.6.1.9). Catalysed by ectonucleotide pyrophosphatase/phosphodiesterase family member 1/3: 112186752, 112187622.
* CTP => CMP. CTP + H2O <=> CMP + Diphosphate (R00515, EC 3.6.1.9). Catalysed by ectonucleotide pyrophosphatase/phosphodiesterase family member 1/3: 112186752, 112187622.
* CTP => CDP. CTP + H2O <=> CDP + Orthophosphate (R00569, EC 3.6.1.5). Catalysed by apyrase: 112168464, 112197346; apyrase: 112192862.
* XTP => Xanthosine 5'-phosphate. XTP + H2O <=> Xanthosine 5'-phosphate + Diphosphate (R02720, EC 3.6.1.66). Catalysed by XTP/dITP diphosphohydrolase: 112195906, 112203549.
* dIDP <=> dITP. ATP + dIDP <=> ADP + dITP (R03530, EC 2.7.4.6). Catalysed by nucleoside-diphosphate kinase: 112174856, 112177837, 112180953.
* dITP => 2'-Deoxyinosine 5'-phosphate. dITP + H2O <=> 2'-Deoxyinosine 5'-phosphate + Diphosphate (R03531, EC 3.6.1.66). Catalysed by XTP/dITP diphosphohydrolase: 112195906, 112203549.
* 2'-Deoxyinosine 5'-phosphate => Deoxyinosine. 2'-Deoxyinosine 5'-phosphate + H2O <=> Deoxyinosine + Orthophosphate (R12958, EC 3.1.3.5, 3.1.3.89). Catalysed by 5'/3'-nucleotidase: 112186984, 112190676, 112199924; 5'-deoxynucleotidase: 112197841, 112198195.
* ITP => IDP. ITP + H2O <=> IDP + Orthophosphate (R00719, EC 3.6.1.5). Catalysed by apyrase: 112168464, 112197346; apyrase: 112192862.
* IDP <=> ITP. ATP + IDP <=> ADP + ITP (R00722, EC 2.7.4.6). Catalysed by nucleoside-diphosphate kinase: 112174856, 112177837, 112180953.
* IDP => IMP. IDP + H2O <=> IMP + Orthophosphate (R00961, EC 3.6.1.5). Catalysed by apyrase: 112168464, 112197346; apyrase: 112192862.
* dAMP <=> dADP. ATP + dAMP <=> ADP + dADP (R01547, EC 2.7.4.3). Catalysed by adenylate kinase: 112177099, 112178746, 112179761, 112182502, 112184884, 112187029, 112192620, 112202878; adenylate kinase: 112175226.
* dAMP => Deoxyadenosine. dAMP + H2O <=> Deoxyadenosine + Orthophosphate (R02088, EC 3.1.3.5, 3.1.3.89). Catalysed by 5'/3'-nucleotidase: 112186984, 112190676, 112199924; 5'-deoxynucleotidase: 112197841, 112198195.

Name of this pathway: Nucleotide metabolism - Rosa chinensis (China rose)
KEGG pathway rcn01232
Class: Pathway map

Modules complete in this genome:
* Adenine ribonucleotide biosynthesis, IMP => ADP,ATP (M00049)
* Guanine ribonucleotide biosynthesis, IMP => GDP,GTP (M00050)
* Pyrimidine ribonucleotide biosynthesis, UMP => UDP/UTP,CDP/CTP (M00052)
* Deoxyribonucleotide biosynthesis, ADP/GDP/CDP/UDP => dATP/dGTP/dCTP/dUTP (M00053)
* Pyrimidine deoxyribonucleotide biosynthesis, UDP => dTTP (M00938)
